Path2Models BMID000000142735: Porphyrin and chlorophyll metabolism
Organism: Chlamydia trachomatis L2b/Ams3
13 reactions and 20 genes.
The model assigns no subsystems; reactions are grouped by the KEGG pathway of their KEGG reaction, so a group may be only a fragment of its pathway. Arrows are two-way because the pipeline did not curate directions.

reaction | equation | compartment | EC | gene rule | PMID
protoheme ferro-lyase (protoporphyrin-forming) | 2 H(+) + heme b ⇌ Fe(2+) + Protoporphyrin | intracellular | 4.99.1.1 | L2BAMS3_00509 or MetaCyc_GJU4_515_MONOMER | -
protoporphyrinogen-IX:oxygen oxidoreductase | 3 hydrogen peroxide + Protoporphyrin ⇌ protoporphyrinogen(2-) + 3 dioxygen | intracellular | 1.3.3.4 | L2BAMS3_00789 or MetaCyc_GJU4_790_MONOMER | -
Coproporphyrinogen:oxygen oxidoreductase(decarboxylating) | 2 H(+) + dioxygen + coproporphyrinogen III(4-) ⇌ 2 CO(2) + 2 H2O + protoporphyrinogen(2-) | intracellular | 1.3.3.3 | L2BAMS3_00054 or L2BAMS3_00790 or MetaCyc_GJU4_791_MONOMER | -
coproporphyrinogen-III:S-adenosyl-L-methionine oxidoreductase(decarboxylating) | 2 CO(2) + 2 5'-deoxyadenosine + protoporphyrinogen(2-) + 2 L-methionine zwitterion ⇌ 2 S-adenosyl-L-methionine + coproporphyrinogen III(4-) | intracellular | 1.3.99.22 | L2BAMS3_00054 or L2BAMS3_00790 or MetaCyc_GJU4_55_MONOMER | -
Uroporphyrinogen-III carboxy-lyase | 4 H(+) + uroporphyrinogen III(8-) ⇌ 4 CO(2) + coproporphyrinogen III(4-) | intracellular | 4.1.1.37 | L2BAMS3_00791 or MetaCyc_GJU4_792_MONOMER | -
Uroporphyrinogen I carboxy-lyase | 4 H(+) + uroporphyrinogen I ⇌ 4 CO(2) + coproporphyrinogen I | intracellular | 4.1.1.37 | L2BAMS3_00791 or MetaCyc_GJU4_792_MONOMER | -
protoporphyrinogen IX:menaquinone oxidoreductase | Protoporphyrin + 3 Menaquinol ⇌ protoporphyrinogen(2-) + 3 Menaquinone | intracellular | 1.3.5.3 | L2BAMS3_00789 | -
Hydroxymethylbilane hydro-lyase(cyclizing) | H2O + uroporphyrinogen III(8-) ⇌ preuroporphyrinogen(8-) | intracellular | 4.2.1.75 | L2BAMS3_00451 | -
porphobilinogen:(4-[2-carboxyethyl]-3-[carboxymethyl]pyrrol-2-yl)methyltransferase (hydrolysing) | H2O + 4 porphobilinogen(1-) ⇌ 4 NH4(+) + preuroporphyrinogen(8-) | intracellular | 2.5.1.61, 4.2.1.24, 4.3.1.8 | L2BAMS3_00304 | -
5-aminolevulinate hydro-lyase (adding 5-aminolevulinate and cyclizing; porphobilinogen-forming) | H(+) + 2 H2O + porphobilinogen(1-) ⇌ 2 5-aminolevulinate | intracellular | 4.2.1.24 | L2BAMS3_00664 or MetaCyc_GJU4_667_MONOMER | -
(S)-4-Amino-5-oxopentanoate 4,5-aminomutase | 5-aminolevulinate ⇌ (S)-4-amino-5-oxopentanoic acid zwitterion | intracellular | 5.4.3.8 | L2BAMS3_00213 or MetaCyc_GJU4_221_MONOMER | -
L-glutamate-semialdehyde: NADP+ oxidoreductase(L-glutamyl-tRNA(Glu)-forming) | H(+) + NADPH + L-glutamyl-tRNA(Glu) ⇌ (S)-4-amino-5-oxopentanoic acid zwitterion + NADP(+) + tRNA(Glu) | intracellular | 1.2.1.70 | L2BAMS3_00696 or MetaCyc_GJU4_699_MONOMER | -
L-glutamate:tRNA(Glu) ligase (AMP-forming) | ATP + L-glutamate + tRNA(Glu) ⇌ diphosphate(3-) + AMP + L-glutamyl-tRNA(Glu) | intracellular | 6.1.1.17, 6.1.1.24 | L2BAMS3_00464 or MetaCyc_GJU4_472_MONOMER | -

Genes: L2BAMS3_00054, L2BAMS3_00790, MetaCyc_GJU4_55_MONOMER, L2BAMS3_00509, MetaCyc_GJU4_515_MONOMER, L2BAMS3_00789, MetaCyc_GJU4_790_MONOMER, L2BAMS3_00791, MetaCyc_GJU4_792_MONOMER, L2BAMS3_00451, L2BAMS3_00304, L2BAMS3_00664, MetaCyc_GJU4_667_MONOMER, L2BAMS3_00213, MetaCyc_GJU4_221_MONOMER, L2BAMS3_00696, MetaCyc_GJU4_699_MONOMER, L2BAMS3_00464, MetaCyc_GJU4_472_MONOMER, MetaCyc_GJU4_791_MONOMER